SRR9205781.asm1 (Gibbons-Lab/2021_microbiome_course_data): Secondary transporters
Organism: an organism or community that the file does not name
6 reactions and 5 genes.
The model file names no subsystems; reactions are grouped by the subsystem or pathway that their identifiers have in BiGG, VMH, KEGG or MetaCyc, so a group may be only a fragment of its pathway.

1. ABG4t2
   4-aminobenzoate-glutamate [extracellular space] + H+ [extracellular space] -> 4-aminobenzoate-glutamate [cytosol] + H+ [cytosol]
   Genes: k141_106_57

2. CAt6
   Calcium [cytosol] + Sodium [extracellular space] <-> Calcium [extracellular space] + Sodium [cytosol]
   Genes: k141_99_58

3. GALt2_3
   Beta D-Galactose [extracellular space] + H+ [extracellular space] -> Beta D-Galactose [cytosol] + H+ [cytosol]

4. NAt6
   H+ [extracellular space] + Sodium [extracellular space] -> H+ [cytosol] + Sodium [cytosol]
   Genes: k141_106_122 or k141_86_54

5. D sorbitol transport in via proton symport
   H+ [extracellular space] + D-Sorbitol [extracellular space] -> H+ [cytosol] + D-Sorbitol [cytosol]

6. Major Facilitator(MFS) TCDB:2.A.1.14.6
   Sodium [extracellular space] + Phosphate [extracellular space] -> Sodium [cytosol] + Phosphate [cytosol]
   Genes: k141_126_13